One subsystem of AGORA2 Vibrio mimicus CAIM 602, a genome-scale metabolic model of Vibrio mimicus CAIM 602, version 2.01: 11 reactions and 15 genes.

1. Adenosine phosphosulfate reductase (Menaquinol), EC 1.8.4.8
   Menaquinol 8 + Phosphoadenosine phosphosulfate → 2 H+ + Menaquinone 8 + adenosine 3,5-bismonophosphate(4-) + Sulfite  (cytosol)
   Genes: 1259812.3.3174_12.peg

2. sulfite reductase (NADPH2), EC 1.8.1.2
   5 H+ + 3 NADPH + Sulfite → 3 H2O + Hydrogen sulfide + 3 NADP+  (cytosol)
   Genes: 1259812.3.3175_14.peg or 1259812.3.3176_15.peg

3. Thiosulfate thiol sulfurtransferase
   2 Reduced glutathione + thiosulfate(2-) ⇌ Oxidized glutathione + Hydrogen sulfide + Sulfite  (cytosol)
   Genes: DYA86_RS04185
   MetaNetX MNXR84885

4. Thiosulfate Sulfurtransferase, EC 2.8.1.1
   hydrogen cyanide + thiosulfate(2-) ⇌ H+ + Sulfite + thiocyanate  (cytosol)
   Genes: D908_RS07170
   MetaNetX MNXR68599

5. thiol-containing-reductant:hydroperoxide oxidoreductase
   2 Aryl thiol + Hydroperoxide ⇌ H2O + alcohol + Oxidized thiol-containing reductant (R-S-S-R)  (cytosol)
   Genes: bcp

6. 2-mercaptoethanesulfonate,acetoacetate:NADP+ oxidoreductase
   Acetoacetate + Coenzyme M + NADP+ ⇌ CO2 + NADPH + 2-(2-Oxopropylthio)ethanesulfonate  (cytosol)
   Genes: trxB

7. S-Methyl-3-phospho-1-thio-D-glycerate phosphohydrolase
   H2O + S-Methyl-3-phospho-1-thio-D-glycerate ⇌ H+ + S-Methyl-1-thio-D-glycerate + phosphate  (cytosol)
   Genes: DYA86_RS09400 or D908_RS10130

8. Sulfoacetaldehyde acetyltransferase, EC 2.3.3.15
   phosphate + Sulfoacetaldehyde → Acetyl phosphate + H+ + Sulfite  (cytosol)
   Genes: D908_RS15805

9. Sulfate adenyltransferase, EC 2.7.7.4
   ATP + GTP + H2O + sulfate → 5-adenylyl sulfate(2-) + GDP + phosphate + Diphosphate  (cytosol)
   Genes: D908_RS14305 and (D908_RS14310 or WP_000372746.1)
   MetaNetX MNXR69878

10. AMP,sulfite:thioredoxin-disulfide oxidoreductase(adenosine-5-phosphosulfate-forming), EC 1.8.4.10
   H2O + Phosphoadenosine phosphosulfate + Reduced thioredoxin → AMP + 2 H+ + phosphate + Sulfite + Oxidized thioredoxin  (cytosol)
   Genes: unknown gene and D908_RS04490
   MetaNetX MNXR81713

11. Thioredoxin reductase (EC 1.8.1.9)
   H+ + NADPH + Oxidized thioredoxin ⇌ NADP+ + Reduced thioredoxin  (cytosol)
   Genes: D908_RS09785
   MetaNetX MNXR84310

Subsystem: Sulfur metabolism